One subsystem of GCA_040096145.1 (dienerlab/2026_strain_course), a genome-scale metabolic model of an organism or community that the file does not name: 3 reactions and 4 genes.

1. S-Adenosyl-L-methionine:8-amino-7-oxononanoate aminotransferase, EC 2.6.1.62
   S-Adenosyl-L-methionine + 8-Amino-7-oxononanoate <=> 7-8-Diaminononanoate + S-Adenosyl-4-methylthio-2-oxobutanoate  (cytosol)
   Genes: JBBMFH010000005_1_162

2. 7,8-Diaminononanoate:carbon-dioxide cyclo-ligase, EC 6.3.3.3
   CO2 + ATP + 7-8-Diaminononanoate => Phosphate + 3 H+ + ADP + Dethiobiotin  (cytosol)
   Genes: JBBMFH010000004_1_14 or JBBMFH010000005_1_166

3. Dethiobiotin:sulfur sulfurtransferase, EC 2.8.1.6
   2 S-Adenosyl-L-methionine + Dethiobiotin + 2 Reducedferredoxin + S => 2 L-Methionine + BIOT + 2 5'-Deoxyadenosine + 2 Oxidizedferredoxin  (cytosol)
   Genes: JBBMFH010000005_1_163

Subsystem: biotin biosynthesis from 8-amino-7-oxononanoate I